One subsystem of MD2 (SystemsBioinformatics/pub-data), a genome-scale metabolic model of Pseudomonas putida KT2440: 3 reactions and 2 genes.

reaction | equation | compartment | EC | gene rule | PMID
Cytosine deaminase | Cytosine + H2O + H+ => Ammonium + Uracil | cytosol | 3.5.4.1 | PP_1035 | -
5-Methylcytosine aminohydrolase | 5-Methylcytosine + H2O + H+ => Ammonium + Thymine | cytosol | 3.5.4.1 | PP_1035 | -
Nicotinamide adenine dinucleotide phosphate cyclase | NADP+ => 3',5'-cyclic adenosine monophosphate-2'-phosphate + NMN | cytosol | - | PP_0563 | -

Subsystem: Nucleotide Metabolism